One subsystem of Path2Models BMID000000142735, a genome-scale metabolic model of Chlamydia trachomatis L2b/Ams3: 1 reaction and 1 gene.
The model assigns no subsystems; reactions are grouped by the KEGG pathway of their KEGG reaction, so a group may be only a fragment of its pathway. Arrows are two-way because the pipeline did not curate directions.

1. Toluene,NADPH:oxogen oxidoreductase (3-hydroxylating), EC 1.14.13.-
   H2O + 3-phenylphenol + NADP(+) <-> H(+) + dioxygen + NADPH + toluene  (intracellular)
   Genes: L2BAMS3_00624

Subsystem: Toluene degradation